Generated by homology with MetaCyc database (JunGeng/Microbiota-D3): folate transformations II
Organism: Clostridium sp. HGF2
5 reactions and 4 genes.

- 5-METHYL-THF-GLU-N + L-homocysteine => L-methionine + H4PteGlun in the system. cob(I)alamin-dependent methionine synthase (EC 2.1.1.13), encoded by WP_008818812.1.
- L-serine + H4PteGlun <=> glycine + (-)CH2H4folate + H2O in the system. serine hydroxymethyltransferase;5,10-methylenetetrahydrofolate:glycine hydroxymethyltransferase (EC 2.1.2.1), encoded by WP_009588320.1.
- (-)CH2H4folate + NADP+ <=> 5-10-METHENYL-THF-GLU-N + NADPH in the system. NADP-dependent methylene tetrahydrofolate dehydrogenase;NADP+-dependent methylenetetrahydrofolate dehydrogenase;NADP-dependent methylenetetrahydrofolate dehydrogenase;5,10-methylenetetrahydrofolate:NADP+ oxidoreductase (EC 1.5.1.5), encoded by WP_008818231.1.
- 5-10-METHENYL-THF-GLU-N + H2O <=> FORMYL-THF-GLU-N + H+ in the system. methenyl tetrahydrofolate cyclohydrolase;methenyltetrahydrofolate cyclohydrolase;5,10-methenyltetrahydrofolate 5-hydrolase (decyclizing);5,10-methenyl-tetrahydropteroyl-[gamma-Glu] 5-hydrolase (decyclizing) (EC 3.5.4.9), encoded by WP_008818231.1.
- ATP + formate + H4PteGlun <=> ADP + FORMYL-THF-GLU-N + phosphate in the system. formate--tetrahydrofolate ligase;formate:tetrahydrofolate ligase;formyltetrahydrofolate synthetase;formate:tetrahydropteroylpolyglutamate ligase;formate-tetrahydrofolate ligase (EC 6.3.4.3), encoded by WP_009588412.1.

Genes: WP_008818812.1, WP_009588320.1, WP_009588412.1, WP_008818231.1